AGORA 1.03 Helicobacter winghamensis ATCC BAA-430: NAD metabolism
Organism: Helicobacter winghamensis ATCC BAA-430
12 reactions and 7 genes.

1. L-aspartate oxidase (ASPO1), EC 1.4.3.16, 1.4.3.2
   L-aspartate(1-) + H2O + O2 => Hydrogen peroxide + Ammonium + Oxaloacetate  (cytosol)
   Genes: 556267.4.peg.686

2. L-aspartate oxidase (ASPO5), EC 1.5.99
   L-aspartate(1-) + Fumarate => H+ + Iminoaspartate + Succinate  (cytosol)

3. quinolinate synthase (QULNS), EC 2.5.1.72
   Dihydroxyacetone phosphate + Iminoaspartate => 2 H2O + phosphate + quinolinate(2-)  (cytosol)
   Genes: 556267.4.peg.1571

4. Nicotinate-Nucleotide Diphosphorylase (Carboxylating) (NNDPR), EC 2.4.2.19
   2 H+ + 5-Phospho-alpha-D-ribose 1-diphosphate + quinolinate(2-) => CO2 + Nicotinate D-ribonucleotide + Diphosphate  (cytosol)
   Genes: 556267.4.peg.1570

5. Nicotinate-Nucleotide Adenylyltransferase (NNATr), EC 2.7.7.1, 2.7.7.18
   ATP + H+ + Nicotinate D-ribonucleotide => Deamino-NAD+ + Diphosphate  (cytosol)
   Genes: 556267.4.peg.1272 and 556267.4.peg.1273

6. NAD synthase (nh3) (NADS1), EC 6.3.1.5, 6.3.5.1
   ATP + Deamino-NAD+ + Ammonium => AMP + H+ + NAD+ + Diphosphate  (cytosol)
   Genes: 556267.4.peg.1369

7. NAD Synthase (Glutamine-Hydrolysing) (NADS2), EC 6.3.5.1
   ATP + Deamino-NAD+ + L-glutamine + H2O => AMP + L-glutamate(1-) + H+ + NAD+ + Diphosphate  (cytosol)

8. L-aspartate oxidase (ASPO6), EC 1.4.3.16
   L-aspartate(1-) + O2 => Hydrogen peroxide + H+ + Iminoaspartate  (cytosol)
   Genes: 556267.4.peg.686

9. L-aspartate oxidase (ASPO7)
   L-aspartate(1-) + FMN => Reduced FMN + H+ + Iminoaspartate  (cytosol)
   Genes: 556267.4.peg.686

10. NAD Kinase (NADK), EC 2.7.1.23
   ATP + NAD+ => ADP + H+ + NADP+  (cytosol)
   Genes: 556267.4.peg.871

11. NAD kinase (dTTP) (NADK2), EC 2.7.1.23
   dTTP + NAD+ => dTDP + H+ + NADP+  (cytosol)
   Genes: 556267.4.peg.871

12. NAPRTase (NAPRT), EC 2.4.2.11
   H+ + Nicotinate + 5-Phospho-alpha-D-ribose 1-diphosphate => Nicotinate D-ribonucleotide + Diphosphate  (cytosol)